C_beijerinckii_791 (DriesClose/Validation-PaRMMoSaHN): NAD salvage pathway II (PNC IV cycle)
Organism: an organism or community that the file does not name
7 reactions and 6 genes.

1. NAD+ phosphohydrolase (rxn00076_c0), EC 3.6.1.9, 3.6.1.19
   H2O + NAD → 2 H+ + AMP + Nicotinamide ribonucleotide  (cytosol)
   Genes: HFBJIN_00500 or HFBJIN_02760 or HFBJIN_03550

2. ATP:nicotinamide-nucleotide adenylyltransferase (rxn00105_c0), EC 2.7.7.18
   ATP + Nicotinamide ribonucleotide ⇌ PPi + NAD  (cytosol)
   Genes: HFBJIN_02880

3. Nicotinamide-D-ribonucleotide amidohydrolase (rxn01669_c0), EC 3.5.1.42
   H2O + Nicotinamide ribonucleotide → NH3 + Nicotinate ribonucleotide  (cytosol)
   Genes: HFBJIN_24980

4. ATP:nicotinamide-nucleotide adenylyltransferase (rxn02155_c0), EC 2.7.7.18
   ATP + Nicotinate ribonucleotide ⇌ PPi + Deamido-NAD  (cytosol)
   Genes: HFBJIN_02880

5. deamido-NAD+:ammonia ligase (AMP-forming) (rxn00138_c0), EC 6.3.5.1
   NH3 + ATP + Deamido-NAD → PPi + 2 H+ + NAD + AMP  (cytosol)
   Genes: HFBJIN_05665

6. Deamido-NAD+:L-glutamine amido-ligase (AMP-forming) (rxn00190_c0), EC 6.3.5.1
   H2O + ATP + L-Glutamine + Deamido-NAD → PPi + 2 H+ + NAD + L-Glutamate + AMP  (cytosol)
   Genes: HFBJIN_05665

7. Deamino-NAD+ nucleotidohydrolase (rxn02154_c0), EC 3.6.1.9, 3.6.1.19
   H2O + Deamido-NAD → 2 H+ + AMP + Nicotinate ribonucleotide  (cytosol)
   Genes: HFBJIN_00500 or HFBJIN_02760 or HFBJIN_03550

Genes: HFBJIN_00500, HFBJIN_02760, HFBJIN_03550, HFBJIN_02880, HFBJIN_05665, HFBJIN_24980